One subsystem of 382_genome (pavan-kumar-s/community_modelling), a genome-scale metabolic model of an organism or community that the file does not name: 8 reactions and 7 genes.

1. ATP:N-acetyl-D-glucosamine 6-phosphotransferase, EC 2.7.1.59
   N-Acetyl-D-glucosamine + ATP → H+ + ADP + N-Acetyl-D-glucosamine 6-phosphate  (cytosol)
   Genes: NODE_1_3699446_3700351 or NODE_2_286753_287658
   KEGG R01201; MetaNetX MNXR95249

2. N-Acetyl-D-glucosamine-6-phosphate amidohydrolase, EC 3.5.1.25, 3.5.1.80
   H2O + N-Acetyl-D-glucosamine 6-phosphate → Acetate + D-Glucosamine phosphate  (cytosol)
   Genes: NODE_1_3952091_3950946 or NODE_1_1831547_1832674
   KEGG R02059; MetaNetX MNXR95528

3. N-Acetyl-D-galactosamine 6-phosphate amidohydrolase, EC 3.5.1.25, 3.5.1.80
   H2O + N-Acetyl-D-galactosamine 6-phosphate ⇌ Acetate + D-Galactosamine 6-phosphate  (cytosol)
   Genes: NODE_1_3952091_3950946 or NODE_1_1831547_1832674
   KEGG R05168; MetaNetX MNXR109369

4. D-glucosamine-6-phosphate aminohydrolase (ketol isomerizing), EC 3.5.99.6, 5.3.1.10
   H2O + D-Glucosamine phosphate → NH3 + D-fructose-6-phosphate  (cytosol)
   Genes: NODE_1_3952951_3952160
   KEGG R00765; MetaNetX MNXR99905

5. D-glucosamine-6-phosphate aminohydrolase (ketol isomerizing), EC 3.5.99.6, 5.3.1.10
   H2O + D-Glucosamine phosphate → NH3 + 6-O-phosphonato-beta-D-fructofuranose  (cytosol)
   Genes: NODE_1_3952951_3952160

6. N-Acetyl-D-glucosamine 1-phosphate 1,6-phosphomutase, EC 5.4.2.3, 2.7.5.2
   N-Acetyl-D-glucosamine 6-phosphate ⇌ N-Acetyl-D-glucosamine1-phosphate  (cytosol)
   Genes: NODE_1_1869138_1867804

7. ATP:D-glucosamine 6-phosphotransferase, EC 2.7.1.8
   ATP + GLUM → H+ + ADP + D-Glucosamine phosphate  (cytosol)
   Genes: NODE_1_1041572_1040610
   KEGG R01961; MetaNetX MNXR100613

8. ATP:N-acetyl-D-glucosamine 6-phosphotransferase, EC 2.7.1.59
   ATP + N-Acetyl-beta-D-glucosamine → H+ + ADP + N-Acetyl-D-glucosamine 6-phosphate  (cytosol)
   Genes: NODE_1_3699446_3700351 or NODE_2_286753_287658

Subsystem: chitin derivatives degradation